Fatty acid synthesis in Acinetobacter baumannii AB 2009 04 01 7
Subsystem of AGORA2 Acinetobacter baumannii AB 2009 04 01 7, a genome-scale metabolic model of Acinetobacter baumannii AB 2009 04 01 7, version 2.01. It holds 131 reactions and 28 genes.

- 10-methyl-trans-undec-2-enoyl-ACP + H+ + NADH => 10-methyl-undecanoyl-ACP + NAD+ in the cytosol. 10-methyl-trans-undec-2-enoyl-ACPNAD+ oxidoreductase (A-specific) (EC 1.3.1.9), encoded by B759_RS0112855. MetaNetX MNXR27722.
- 10-methyl-undecanoyl-ACP + H+ + Malonyl-[acyl-carrier protein] => 12-methyl-3-oxo-tridecanoyl-ACP + acyl carrier protein + CO2 in the cytosol. 10-methyl-undecanoyl-ACPmalonyl-[acyl-carrier-protein] C-acyltransferase (decarboxylating) (EC 2.3.1.41), encoded by unknown gene and B759_RS0117000. MetaNetX MNXR47572.
- 12-methyl-3-oxo-tridecanoyl-ACP + H+ + NADPH <=> 12-methyl-3-hydroxy-tridecanoyl-ACP + NADP+ in the cytosol. 12-methyl-3-oxo-tridecanoyl-ACPNADP+ oxidoreductase (EC 1.1.1.100), encoded by B759_RS0118240 or B759_RS0104970 or B759_RS0105485 or B759_RS0117790 or B759_RS0102700. MetaNetX MNXR27700.
- acyl carrier protein + CO2 + H2O + Myristoyl-ACP (n-C14:0ACP) + 2 NADP+ => Dodecanoyl-ACP (n-C12:0ACP) + 3 H+ + Malonyl-[acyl-carrier protein] + 2 NADPH in the cytosol. Fatty-acyl-ACP synthase (n-C14:0ACP), reversed, no gene assigned. MetaNetX MNXR55397.
- Dodecanoyl-ACP (n-C12:0ACP) + H+ + Malonyl-[acyl-carrier protein] => 3-Oxotetradecanoyl-[acyl-carrier protein] + acyl carrier protein + CO2 in the cytosol. 3-oxoacyl-[acyl-carrier-protein] synthase (n-C14:0) (EC 2.3.1.41), encoded by (B759_RS0117000 and unknown gene) or (B759_RS0101640 or B759_RS0112080). MetaNetX MNXR81382.
- 3-Oxotetradecanoyl-[acyl-carrier protein] + H+ + NADPH <=> (R)-3-Hydroxytetradecanoyl-[acyl-carrier protein] + NADP+ in the cytosol. 3-oxoacyl-[acyl-carrier-protein] reductase (n-C14:0) (EC 1.1.1.100), encoded by B759_RS0102700 or B759_RS0117790 or B759_RS0105485 or B759_RS0104970 or B759_RS0118240. MetaNetX MNXR68185.
- (R)-3-Hydroxytetradecanoyl-[acyl-carrier protein] => H2O + trans-Tetradec-2-enoyl-[acyl-carrier protein] in the cytosol. 3-hydroxyacyl-[acyl-carrier-protein] dehydratase (n-C14:0) (EC 4.2.1.59), no gene assigned. MetaNetX MNXR68170.
- H+ + NADH + trans-Tetradec-2-enoyl-[acyl-carrier protein] => Myristoyl-ACP (n-C14:0ACP) + NAD+ in the cytosol. enoyl-[acyl-carrier-protein] reductase (NADH) (n-C14:0) (EC 1.3.1.9), encoded by B759_RS0112855. MetaNetX MNXR68773.
- H+ + Malonyl-[acyl-carrier protein] + Myristoyl-ACP (n-C14:0ACP) => 3-Oxohexadecanoyl-[acyl-carrier protein] + acyl carrier protein + CO2 in the cytosol. 3-oxoacyl-[acyl-carrier-protein] synthase (n-C16:0) (EC 2.3.1.41), encoded by (B759_RS0117000 and unknown gene) or (B759_RS0112080 or B759_RS0101640). MetaNetX MNXR81383.
- 3-Oxohexadecanoyl-[acyl-carrier protein] + H+ + NADPH <=> R-3-hydroxypalmitoyl-[acyl-carrier protein] + NADP+ in the cytosol. 3-oxoacyl-[acyl-carrier-protein] reductase (n-C16:0) (EC 1.1.1.100), encoded by B759_RS0104970 or B759_RS0118240 or B759_RS0102700 or B759_RS0117790 or B759_RS0105485. MetaNetX MNXR68186.
- H+ + Malonyl-[acyl-carrier protein] + Octanoyl-ACP (n-C8:0ACP) => 3-Oxodecanoyl-[acyl-carrier protein] + acyl carrier protein + CO2 in the cytosol. 3-oxoacyl-[acyl-carrier-protein] synthase (n-C10:0) (EC 2.3.1.41), encoded by (B759_RS0117000 and unknown gene) or (B759_RS0112080 or B759_RS0101640). MetaNetX MNXR81380.
- 3-Oxodecanoyl-[acyl-carrier protein] + H+ + NADPH <=> (R)-3-Hydroxydecanoyl-[acyl-carrier protein] + NADP+ in the cytosol. 3-oxoacyl-[acyl-carrier-protein] reductase (n-C10:0) (EC 1.1.1.100), encoded by B759_RS0102700 or B759_RS0117790 or B759_RS0105485 or B759_RS0104970 or B759_RS0118240. MetaNetX MNXR68183.
- (R)-3-Hydroxydecanoyl-[acyl-carrier protein] => H2O + trans-Dec-2-enoyl-[acyl-carrier protein] in the cytosol. 3-hydroxyacyl-[acyl-carrier-protein] dehydratase (n-C10:0) (EC 4.2.1.59), no gene assigned. MetaNetX MNXR68167.
- H+ + NADH + trans-Dec-2-enoyl-[acyl-carrier protein] => Decanoyl-ACP (n-C10:0ACP) + NAD+ in the cytosol. enoyl-[acyl-carrier-protein] reductase (NADH) (n-C10:0) (EC 1.3.1.9), encoded by B759_RS0112855. MetaNetX MNXR68768.
- Decanoyl-ACP (n-C10:0ACP) + H+ + Malonyl-[acyl-carrier protein] => 3-Oxododecanoyl-[acyl-carrier protein] + acyl carrier protein + CO2 in the cytosol. 3-oxoacyl-[acyl-carrier-protein] synthase (n-C12:0) (EC 2.3.1.41), encoded by (unknown gene and B759_RS0117000) or (B759_RS0101640 or B759_RS0112080). MetaNetX MNXR81381.
- 3-Oxododecanoyl-[acyl-carrier protein] + H+ + NADPH <=> (R)-3-Hydroxydodecanoyl-[acyl-carrier protein] + NADP+ in the cytosol. 3-oxoacyl-[acyl-carrier-protein] reductase (n-C12:0) (EC 1.1.1.100), encoded by B759_RS0104970 or B759_RS0118240 or B759_RS0117790 or B759_RS0102700 or B759_RS0105485. MetaNetX MNXR68184.
- (R)-3-Hydroxydodecanoyl-[acyl-carrier protein] => H2O + trans-Dodec-2-enoyl-[acyl-carrier protein] in the cytosol. 3-hydroxyacyl-[acyl-carrier-protein] dehydratase (n-C12:0) (EC 4.2.1.59), no gene assigned. MetaNetX MNXR68168.
- H+ + NADH + trans-Dodec-2-enoyl-[acyl-carrier protein] => Dodecanoyl-ACP (n-C12:0ACP) + NAD+ in the cytosol. enoyl-[acyl-carrier-protein] reductase (NADH) (n-C12:0) (EC 1.3.1.9), encoded by B759_RS0112855. MetaNetX MNXR68770.
- 10-methyl-dodecanoyl-ACP + H+ + Malonyl-[acyl-carrier protein] => 12-methyl-3-oxo-tetra-decanoyl-ACP + acyl carrier protein + CO2 in the cytosol. 10-methyl-dodecanoyl-ACPmalonyl-[acyl-carrier-protein] C-acyltransferase (decarboxylating) (EC 2.3.1.41), encoded by B759_RS0117000 and unknown gene. MetaNetX MNXR47558.
- 12-methyl-3-oxo-tetra-decanoyl-ACP + H+ + NADPH <=> 12-methyl-3-hydroxy-tetra-decanoyl-ACP + NADP+ in the cytosol. 12-methyl-3-oxo-tetra-decanoyl-ACPNADP+ oxidoreductase (EC 1.1.1.100), encoded by B759_RS0118240 or B759_RS0104970 or B759_RS0105485 or B759_RS0102700 or B759_RS0117790. MetaNetX MNXR27650.
- 12-methyl-3-hydroxy-tetra-decanoyl-ACP => 12-methyl-trans-tetra-dec-2-enoyl-ACP + H2O in the cytosol. 12-methyl-3-hydroxy-tetra-decanoyl-ACP hydro-lyase (EC 4.2.1.59), no gene assigned. MetaNetX MNXR27651.
- 12-methyl-trans-tetra-dec-2-enoyl-ACP + H+ + NADH => 12-methyl-tetra-decanoyl-ACP + NAD+ in the cytosol. 12-methyl-trans-tetra-dec-2-enoyl-ACPNAD+ oxidoreductase (A-specific) (EC 1.3.1.9), encoded by B759_RS0112855. MetaNetX MNXR27711.
- 12-methyl-tetra-decanoyl-ACP + H+ + Malonyl-[acyl-carrier protein] => 14-methyl-3-oxo-hexa-decanoyl-ACP + acyl carrier protein + CO2 in the cytosol. 12-methyl-tetra-decanoyl-ACPmalonyl-[acyl-carrier-protein] C-acyltransferase (decarboxylating) (EC 2.3.1.41), encoded by B759_RS0117000 and unknown gene. MetaNetX MNXR47559.
- 14-methyl-3-oxo-hexa-decanoyl-ACP + H+ + NADPH <=> 14-methyl-3-hydroxy-hexa-decanoyl-ACP + NADP+ in the cytosol. 14-methyl-3-oxo-hexa-decanoyl-ACPNADP+ oxidoreductase (EC 1.1.1.100), encoded by B759_RS0102700 or B759_RS0117790 or B759_RS0105485 or B759_RS0104970 or B759_RS0118240. MetaNetX MNXR27654.
- 14-methyl-3-hydroxy-hexa-decanoyl-ACP => 14-methyl-trans-hexa-dec-2-enoyl-ACP + H2O in the cytosol. 14-methyl-3-hydroxy-hexa-decanoyl-ACP hydro-lyase (EC 4.2.1.59), no gene assigned. MetaNetX MNXR27655.
- 14-methyl-trans-hexa-dec-2-enoyl-ACP + H+ + NADH => 14-methyl-hexa-decanoyl-ACP + NAD+ in the cytosol. 14-methyl-trans-hexa-dec-2-enoyl-ACPNAD+ oxidoreductase (A-specific) (EC 1.3.1.9), encoded by B759_RS0112855. MetaNetX MNXR27712.
- 11-methyl-dodecanoyl-ACP + H+ + Malonyl-[acyl-carrier protein] => 13-methyl-3-oxo-tetra-decanoyl-ACP + acyl carrier protein + CO2 in the cytosol. 11-methyl-dodecanoyl-ACPmalonyl-[acyl-carrier-protein] C-acyltransferase (decarboxylating) (EC 2.3.1.41), encoded by unknown gene and B759_RS0117000. MetaNetX MNXR47565.
- 13-methyl-3-oxo-tetra-decanoyl-ACP + H+ + NADPH <=> 13-methyl-3-hydroxy-tetra-decanoyl-ACP + NADP+ in the cytosol. 13-methyl-3-oxo-tetra-decanoyl-ACPNADP+ oxidoreductase (EC 1.1.1.100), encoded by B759_RS0104970 or B759_RS0118240 or B759_RS0117790 or B759_RS0102700 or B759_RS0105485. MetaNetX MNXR27675.
- 13-methyl-3-hydroxy-tetra-decanoyl-ACP => 13-methyl-trans-tetra-dec-2-enoyl-ACP + H2O in the cytosol. 13-methyl-3-hydroxy-tetra-decanoyl-ACP hydro-lyase (EC 4.2.1.59), no gene assigned. MetaNetX MNXR27676.
- 13-methyl-trans-tetra-dec-2-enoyl-ACP + H+ + NADH => 13-methyl-tetra-decanoyl-ACP + NAD+ in the cytosol. 13-methyl-trans-tetra-dec-2-enoyl-ACPNAD+ oxidoreductase (A-specific) (EC 1.3.1.9), encoded by B759_RS0112855. MetaNetX MNXR27717.
- 13-methyl-tetra-decanoyl-ACP + H+ + Malonyl-[acyl-carrier protein] => 15-methyl-3-oxo-hexa-decanoyl-ACP + acyl carrier protein + CO2 in the cytosol. 13-methyl-tetra-decanoyl-ACPmalonyl-[acyl-carrier-protein] C-acyltransferase (decarboxylating) (EC 2.3.1.41), encoded by B759_RS0117000 and unknown gene. MetaNetX MNXR47566.
- 15-methyl-3-oxo-hexa-decanoyl-ACP + H+ + NADPH <=> 15-methyl-3-hydroxy-hexa-decanoyl-ACP + NADP+ in the cytosol. 15-methyl-3-oxo-hexa-decanoyl-ACPNADP+ oxidoreductase (EC 1.1.1.100), encoded by B759_RS0118240 or B759_RS0104970 or B759_RS0105485 or B759_RS0117790 or B759_RS0102700. MetaNetX MNXR27679.
- 15-methyl-3-hydroxy-hexa-decanoyl-ACP => 15-methyl-trans-hexa-dec-2-enoyl-ACP + H2O in the cytosol. 15-methyl-3-hydroxy-hexa-decanoyl-ACP hydro-lyase (EC 4.2.1.59), no gene assigned. MetaNetX MNXR27680.
- 15-methyl-trans-hexa-dec-2-enoyl-ACP + H+ + NADH => 15-methyl-hexa-decanoyl-ACP + NAD+ in the cytosol. 15-methyl-trans-hexa-dec-2-enoyl-ACPNAD+ oxidoreductase (A-specific) (EC 1.3.1.9), encoded by B759_RS0112855. MetaNetX MNXR27718.
- 12-methyl-tridecanoyl-ACP + H+ + Malonyl-[acyl-carrier protein] => 14-methyl-3-oxo-pentadecanoyl-ACP + acyl carrier protein + CO2 in the cytosol. 12-methyl-tridecanoyl-ACPmalonyl-[acyl-carrier-protein] C-acyltransferase (decarboxylating) (EC 2.3.1.41), encoded by B759_RS0117000 and unknown gene. MetaNetX MNXR47573.
- 14-methyl-3-oxo-pentadecanoyl-ACP + H+ + NADPH <=> 14-methyl-3-hydroxy-pentadecanoyl-ACP + NADP+ in the cytosol. 14-methyl-3-oxo-pentadecanoyl-ACPNADP+ oxidoreductase (EC 1.1.1.100), encoded by B759_RS0118240 or B759_RS0104970 or B759_RS0105485 or B759_RS0102700 or B759_RS0117790. MetaNetX MNXR27704.
- H+ + Malonyl-[acyl-carrier protein] + Palmitoyl-ACP (n-C16:0ACP) => 3-Oxooctadecanoyl-[acyl-carrier protein] + acyl carrier protein + CO2 in the cytosol. 3-oxoacyl-[acyl-carrier-protein] synthase (n-C18:0) (EC 2.3.1.41), encoded by unknown gene and B759_RS0117000. MetaNetX MNXR79893.
- 3-Oxooctadecanoyl-[acyl-carrier protein] + H+ + NADPH <=> (R)-3-Hydroxyoctadecanoyl-[acyl-carrier protein] + NADP+ in the cytosol. 3-oxoacyl-[acyl-carrier-protein] reductase (n-C18:0) (EC 1.1.1.100), encoded by B759_RS0105485 or B759_RS0117790 or B759_RS0102700 or B759_RS0118240 or B759_RS0104970. MetaNetX MNXR27735.
- (R)-3-Hydroxyoctadecanoyl-[acyl-carrier protein] => H2O + trans-octadec-2-enoyl-[acyl-carrier protein] in the cytosol. 3-hydroxyacyl-[acyl-carrier-protein] dehydratase (n-C18:0) (EC 4.2.1.59), no gene assigned. MetaNetX MNXR27736.
- H+ + NADH + trans-octadec-2-enoyl-[acyl-carrier protein] => NAD+ + Octadecanoyl-ACP (n-C18:0ACP) in the cytosol. enoyl-[acyl-carrier-protein] reductase (NADH) (n-C18:0) (EC 1.3.1.9), encoded by B759_RS0112855. MetaNetX MNXR27738.
- 2-methylpropionyl-ACP,isobutyryl-ACP + H+ + Malonyl-[acyl-carrier protein] => 4-methyl-3-oxo-pentanoyl-ACP + acyl carrier protein + CO2 in the cytosol. 2-methylpropionyl-ACPmalonyl-[acyl-carrier-protein] C-acyltransferase (decarboxylating) (EC 2.3.1.41), encoded by B759_RS0117000 and unknown gene. MetaNetX MNXR47568.
- 4-methyl-3-oxo-pentanoyl-ACP + H+ + NADPH <=> 4-methyl-3-hydroxy-pentanoyl-ACP + NADP+ in the cytosol. 4-methyl-3-oxo-pentanoyl-ACPNADP+ oxidoreductase (EC 1.1.1.100), encoded by B759_RS0118240 or B759_RS0104970 or B759_RS0105485 or B759_RS0102700 or B759_RS0117790. MetaNetX MNXR27684.
- 3-methylbutanoyl-ACP,isovaleryl-ACP + H+ + Malonyl-[acyl-carrier protein] => 5-methyl-3-oxo-hexanoyl-ACP + acyl carrier protein + CO2 in the cytosol. 3-methylbutanoyl-ACPmalonyl-[acyl-carrier-protein] C-acyltransferase (decarboxylating) (EC 2.3.1.41), encoded by unknown gene and B759_RS0117000. MetaNetX MNXR47561.
- 5-methyl-3-oxo-hexanoyl-ACP + H+ + NADPH <=> 5-methyl-3-hydroxy-hexanoyl-ACP + NADP+ in the cytosol. 5-methyl-3-oxo-hexanoyl-ACPNADP+ oxidoreductase (EC 1.1.1.100), encoded by B759_RS0117790 or B759_RS0102700 or B759_RS0105485 or B759_RS0104970 or B759_RS0118240. MetaNetX MNXR27659.
- 5-methyl-3-hydroxy-hexanoyl-ACP => 5-methyl-trans-hex-2-enoyl-ACP + H2O in the cytosol. 5-methyl-3-hydroxy-hexanoyl-ACP hydro-lyase (EC 4.2.1.59), no gene assigned. MetaNetX MNXR27660.
- 5-methyl-trans-hex-2-enoyl-ACP + H+ + NADH => 5-methyl-hexanoyl-ACP + NAD+ in the cytosol. 5-methyl-trans-hex-2-enoyl-ACPNAD+ oxidoreductase (A-specific) (EC 1.3.1.9), encoded by B759_RS0112855. MetaNetX MNXR27713.
- 5-methyl-hexanoyl-ACP + H+ + Malonyl-[acyl-carrier protein] => 7-methyl-3-oxo-octanoyl-ACP + acyl carrier protein + CO2 in the cytosol. 5-methyl-hexanoyl-ACPmalonyl-[acyl-carrier-protein] C-acyltransferase (decarboxylating) (EC 2.3.1.41), encoded by B759_RS0117000 and unknown gene. MetaNetX MNXR47562.
- 7-methyl-3-oxo-octanoyl-ACP + H+ + NADPH <=> 7-methyl-3-hydroxy-octanoyl-ACP + NADP+ in the cytosol. 7-methyl-3-oxo-octanoyl-ACPNADP+ oxidoreductase (EC 1.1.1.100), encoded by B759_RS0104970 or B759_RS0118240 or B759_RS0117790 or B759_RS0102700 or B759_RS0105485. MetaNetX MNXR27663.
- 7-methyl-3-hydroxy-octanoyl-ACP => 7-methyl-trans-oct-2-enoyl-ACP + H2O in the cytosol. 7-methyl-3-hydroxy-octanoyl-ACP hydro-lyase (EC 4.2.1.59), no gene assigned. MetaNetX MNXR27664.
- 7-methyl-trans-oct-2-enoyl-ACP + H+ + NADH => 7-methyl-octanoyl-ACP + NAD+ in the cytosol. 7-methyl-trans-oct-2-enoyl-ACPNAD+ oxidoreductase (A-specific) (EC 1.3.1.9), encoded by B759_RS0112855. MetaNetX MNXR27714.
- 7-methyl-octanoyl-ACP + H+ + Malonyl-[acyl-carrier protein] => 9-methyl-3-oxo-decanoyl-ACP + acyl carrier protein + CO2 in the cytosol. 7-methyl-octanoyl-ACPmalonyl-[acyl-carrier-protein] C-acyltransferase (decarboxylating) (EC 2.3.1.41), encoded by unknown gene and B759_RS0117000. MetaNetX MNXR47563.
- 9-methyl-3-oxo-decanoyl-ACP + H+ + NADPH <=> 9-methyl-3-hydroxy-decanoyl-ACP + NADP+ in the cytosol. 9-methyl-3-oxo-decanoyl-ACPNADP+ oxidoreductase (EC 1.1.1.100), encoded by B759_RS0117790 or B759_RS0102700 or B759_RS0105485 or B759_RS0104970 or B759_RS0118240. MetaNetX MNXR27667.
- 9-methyl-3-hydroxy-decanoyl-ACP => 9-methyl-trans-dec-2-enoyl-ACP + H2O in the cytosol. 9-methyl-3-hydroxy-decanoyl-ACP hydro-lyase (EC 4.2.1.59), no gene assigned. MetaNetX MNXR27668.
- 9-methyl-trans-dec-2-enoyl-ACP + H+ + NADH => 9-methyl-decanoyl-ACP + NAD+ in the cytosol. 9-methyl-trans-dec-2-enoyl-ACPNAD+ oxidoreductase (A-specific) (EC 1.3.1.9), encoded by B759_RS0112855. MetaNetX MNXR27715.
- 9-methyl-decanoyl-ACP + H+ + Malonyl-[acyl-carrier protein] => 11-methyl-3-oxo-dodecanoyl-ACP + acyl carrier protein + CO2 in the cytosol. 9-methyl-decanoyl-ACPmalonyl-[acyl-carrier-protein] C-acyltransferase (decarboxylating) (EC 2.3.1.41), encoded by B759_RS0117000 and unknown gene. MetaNetX MNXR47564.
- 11-methyl-3-oxo-dodecanoyl-ACP + H+ + NADPH <=> 11-methyl-3-hydroxy-dodecanoyl-ACP + NADP+ in the cytosol. 11-methyl-3-oxo-dodecanoyl-ACPNADP+ oxidoreductase (EC 1.1.1.100), encoded by B759_RS0118240 or B759_RS0104970 or B759_RS0105485 or B759_RS0117790 or B759_RS0102700. MetaNetX MNXR27671.
- 11-methyl-3-hydroxy-dodecanoyl-ACP => 11-methyl-trans-dodec-2-enoyl-ACP + H2O in the cytosol. 11-methyl-3-hydroxy-dodecanoyl-ACP hydro-lyase (EC 4.2.1.59), no gene assigned. MetaNetX MNXR27672.
- 11-methyl-trans-dodec-2-enoyl-ACP + H+ + NADH => 11-methyl-dodecanoyl-ACP + NAD+ in the cytosol. 11-methyl-trans-dodec-2-enoyl-ACPNAD+ oxidoreductase (A-specific) (EC 1.3.1.9), encoded by B759_RS0112855. MetaNetX MNXR27716.
- 2-methylbutanoyl-ACP,2-methylbutyryl-ACP + H+ + Malonyl-[acyl-carrier protein] => 4-methyl-3-oxo-hexanoyl-ACP + acyl carrier protein + CO2 in the cytosol. 4-methyl-3-oxo-hexanoyl-ACPmalonyl-[acyl-carrier-protein] C-acyltransferase (decarboxylating) (EC 2.3.1.41), encoded by unknown gene and B759_RS0117000. MetaNetX MNXR47554.
- 4-methyl-3-oxo-hexanoyl-ACP + H+ + NADPH <=> 4-methyl-3-hydroxy-hexanoyl-ACP + NADP+ in the cytosol. 4-methyl-3-oxo-hexanoyl-ACPNADP+ oxidoreductase (EC 1.1.1.100), encoded by B759_RS0118240 or B759_RS0104970 or B759_RS0105485 or B759_RS0117790 or B759_RS0102700. MetaNetX MNXR27634.
- 4-methyl-3-hydroxy-hexanoyl-ACP => 4-methyl-trans-hex-2-enoyl-ACP + H2O in the cytosol. 4-methyl-3-hydroxy-hexanoyl-ACP hydro-lyase (EC 4.2.1.59), no gene assigned. MetaNetX MNXR27635.
- 4-methyl-trans-hex-2-enoyl-ACP + H+ + NADH => 4-methyl-hexanoyl-ACP + NAD+ in the cytosol. 4-methyl-trans-hex-2-enoyl-ACPNAD+ oxidoreductase (A-specific) (EC 1.3.1.9), encoded by B759_RS0112855. MetaNetX MNXR27707.
- 4-methyl-hexanoyl-ACP + H+ + Malonyl-[acyl-carrier protein] => 6-methyl-3-oxo-octanoyl-ACP + acyl carrier protein + CO2 in the cytosol. 4-methyl-hexanoyl-ACPmalonyl-[acyl-carrier-protein] C-acyltransferase (decarboxylating) (EC 2.3.1.41), encoded by unknown gene and B759_RS0117000. MetaNetX MNXR47555.
- 6-methyl-3-oxo-octanoyl-ACP + H+ + NADPH <=> 6-methyl-3-hydroxy-octanoyl-ACP + NADP+ in the cytosol. 6-methyl-3-oxo-octanoyl-ACPNADP+ oxidoreductase (EC 1.1.1.100), encoded by B759_RS0117790 or B759_RS0102700 or B759_RS0105485 or B759_RS0104970 or B759_RS0118240. MetaNetX MNXR27638.
- 6-methyl-3-hydroxy-octanoyl-ACP => 6-methyl-trans-oct-2-enoyl-ACP + H2O in the cytosol. 6-methyl-3-hydroxy-octanoyl-ACP hydro-lyase (EC 4.2.1.59), no gene assigned. MetaNetX MNXR27639.
- 6-methyl-trans-oct-2-enoyl-ACP + H+ + NADH => 6-methyl-octanoyl-ACP + NAD+ in the cytosol. 6-methyl-trans-oct-2-enoyl-ACPNAD+ oxidoreductase (A-specific) (EC 1.3.1.9), encoded by B759_RS0112855. MetaNetX MNXR27708.
- 6-methyl-octanoyl-ACP + H+ + Malonyl-[acyl-carrier protein] => 8-methyl-3-oxo-decanoyl-ACP + acyl carrier protein + CO2 in the cytosol. 6-methyl-octanoyl-ACPmalonyl-[acyl-carrier-protein] C-acyltransferase (decarboxylating) (EC 2.3.1.41), encoded by B759_RS0117000 and unknown gene. MetaNetX MNXR47556.
- 8-methyl-3-oxo-decanoyl-ACP + H+ + NADPH <=> 8-methyl-3-hydroxy-decanoyl-ACP + NADP+ in the cytosol. 8-methyl-3-oxo-decanoyl-ACPNADP+ oxidoreductase (EC 1.1.1.100), encoded by B759_RS0104970 or B759_RS0118240 or B759_RS0102700 or B759_RS0117790 or B759_RS0105485. MetaNetX MNXR27642.
- 8-methyl-3-hydroxy-decanoyl-ACP => 8-methyl-trans-dec-2-enoyl-ACP + H2O in the cytosol. 8-methyl-3-hydroxy-decanoyl-ACP hydro-lyase (EC 4.2.1.59), no gene assigned. MetaNetX MNXR27643.
- 8-methyl-trans-dec-2-enoyl-ACP + H+ + NADH => 8-methyl-decanoyl-ACP + NAD+ in the cytosol. 8-methyl-trans-dec-2-enoyl-ACPNAD+ oxidoreductase (A-specific) (EC 1.3.1.9), encoded by B759_RS0112855. MetaNetX MNXR27709.
- 8-methyl-decanoyl-ACP + H+ + Malonyl-[acyl-carrier protein] => 10-methyl-3-oxo-dodecanoyl-ACP + acyl carrier protein + CO2 in the cytosol. 8-methyl-decanoyl-ACPmalonyl-[acyl-carrier-protein] C-acyltransferase (decarboxylating) (EC 2.3.1.41), encoded by unknown gene and B759_RS0117000. MetaNetX MNXR47557.
- 10-methyl-3-oxo-dodecanoyl-ACP + H+ + NADPH <=> 10-methyl-3-hydroxy-dodecanoyl-ACP + NADP+ in the cytosol. 10-methyl-3-oxo-dodecanoyl-ACPNADP+ oxidoreductase (EC 1.1.1.100), encoded by B759_RS0105485 or B759_RS0117790 or B759_RS0102700 or B759_RS0118240 or B759_RS0104970. MetaNetX MNXR27646.
- 10-methyl-3-hydroxy-dodecanoyl-ACP => 10-methyl-trans-dodec-2-enoyl-ACP + H2O in the cytosol. 10-methyl-3-hydroxy-dodecanoyl-ACP hydro-lyase (EC 4.2.1.59), no gene assigned. MetaNetX MNXR27647.
- 10-methyl-trans-dodec-2-enoyl-ACP + H+ + NADH => 10-methyl-dodecanoyl-ACP + NAD+ in the cytosol. 10-methyl-trans-dodec-2-enoyl-ACPNAD+ oxidoreductase (A-specific) (EC 1.3.1.9), encoded by B759_RS0112855. MetaNetX MNXR27710.
- 4-methyl-pentanoyl-ACP + H+ + Malonyl-[acyl-carrier protein] => 6-methyl-3-oxo-heptanoyl-ACP + acyl carrier protein + CO2 in the cytosol. 4-methyl-pentanoyl-ACPmalonyl-[acyl-carrier-protein] C-acyltransferase (decarboxylating) (EC 2.3.1.41), encoded by B759_RS0117000 and unknown gene. MetaNetX MNXR47569.
- 6-methyl-3-oxo-heptanoyl-ACP + H+ + NADPH <=> 6-methyl-3-hydroxy-heptanoyl-ACP + NADP+ in the cytosol. 6-methyl-3-oxo-heptanoyl-ACPNADP+ oxidoreductase (EC 1.1.1.100), encoded by B759_RS0118240 or B759_RS0104970 or B759_RS0105485 or B759_RS0117790 or B759_RS0102700. MetaNetX MNXR27688.
- Butyryl-ACP (n-C4:0ACP) + H+ + Malonyl-[acyl-carrier protein] => 3-Oxohexanoyl-[acyl-carrier protein] + acyl carrier protein + CO2 in the cytosol. 3-oxoacyl-[acyl-carrier-protein] synthase (n-C6:0) (EC 2.3.1.41), encoded by (unknown gene and B759_RS0117000) or (B759_RS0101640 or B759_RS0112080). MetaNetX MNXR81385.
- 3-Oxohexanoyl-[acyl-carrier protein] + H+ + NADPH <=> (R)-3-Hydroxyhexanoyl-[acyl-carrier protein] + NADP+ in the cytosol. 3-oxoacyl-[acyl-carrier-protein] reductase (n-C6:0) (EC 1.1.1.100), encoded by B759_RS0105485 or B759_RS0102700 or B759_RS0117790 or B759_RS0118240 or B759_RS0104970. MetaNetX MNXR68190.
- (R)-3-Hydroxyhexanoyl-[acyl-carrier protein] => H2O + trans-Hex-2-enoyl-[acyl-carrier protein] in the cytosol. 3-hydroxyacyl-[acyl-carrier-protein] dehydratase (n-C6:0) (EC 4.2.1.59), no gene assigned. MetaNetX MNXR68177.
- H+ + NADH + trans-Hex-2-enoyl-[acyl-carrier protein] => Hexanoyl-ACP (n-C6:0ACP) + NAD+ in the cytosol. enoyl-[acyl-carrier-protein] reductase (NADH) (n-C6:0) (EC 1.3.1.9), encoded by B759_RS0112855. MetaNetX MNXR68780.
- H+ + Hexanoyl-ACP (n-C6:0ACP) + Malonyl-[acyl-carrier protein] => 3-Oxooctanoyl-[acyl-carrier protein] + acyl carrier protein + CO2 in the cytosol. 3-oxoacyl-[acyl-carrier-protein] synthase (n-C8:0) (EC 2.3.1.41), encoded by (B759_RS0117000 and unknown gene) or (B759_RS0101640 or B759_RS0112080). MetaNetX MNXR81386.
- 3-Oxooctanoyl-[acyl-carrier protein] + H+ + NADPH <=> (R)-3-Hydroxyoctanoyl-[acyl-carrier protein] + NADP+ in the cytosol. 3-oxoacyl-[acyl-carrier-protein] reductase (n-C8:0) (EC 1.1.1.100), encoded by B759_RS0117790 or B759_RS0102700 or B759_RS0105485 or B759_RS0104970 or B759_RS0118240. MetaNetX MNXR68191.
- (R)-3-Hydroxyoctanoyl-[acyl-carrier protein] => H2O + trans-Oct-2-enoyl-[acyl-carrier protein] in the cytosol. 3-hydroxyacyl-[acyl-carrier-protein] dehydratase (n-C8:0) (EC 4.2.1.59), no gene assigned. MetaNetX MNXR68178.
- H+ + NADH + trans-Oct-2-enoyl-[acyl-carrier protein] => NAD+ + Octanoyl-ACP (n-C8:0ACP) in the cytosol. enoyl-[acyl-carrier-protein] reductase (NADH) (n-C8:0) (EC 1.3.1.9), encoded by B759_RS0112855. MetaNetX MNXR68782.
- 6-methyl-heptanoyl-ACP + H+ + Malonyl-[acyl-carrier protein] => 8-methyl-3-oxo-nonanoyl-ACP + acyl carrier protein + CO2 in the cytosol. 6-methyl-heptanoyl-ACPmalonyl-[acyl-carrier-protein] C-acyltransferase (decarboxylating) (EC 2.3.1.41), encoded by unknown gene and B759_RS0117000. MetaNetX MNXR47570.
- 8-methyl-3-oxo-nonanoyl-ACP + H+ + NADPH <=> 8-methyl-3-hydroxy-nonanoyl-ACP + NADP+ in the cytosol. 8-methyl-3-oxo-nonanoyl-ACPNADP+ oxidoreductase (EC 1.1.1.100), encoded by B759_RS0118240 or B759_RS0104970 or B759_RS0105485 or B759_RS0117790 or B759_RS0102700. MetaNetX MNXR27692.
- 8-methyl-nonanoyl-ACP + H+ + Malonyl-[acyl-carrier protein] => 10-methyl-3-oxo-undecanoyl-ACP + acyl carrier protein + CO2 in the cytosol. 8-methyl-nonanoyl-ACPmalonyl-[acyl-carrier-protein] C-acyltransferase (decarboxylating) (EC 2.3.1.41), encoded by unknown gene and B759_RS0117000. MetaNetX MNXR47571.
- 10-methyl-3-oxo-undecanoyl-ACP + H+ + NADPH <=> 10-methyl-3-hydroxy-undecanoyl-ACP + NADP+ in the cytosol. 10-methyl-3-oxo-undecanoyl-ACPNADP+ oxidoreductase (EC 1.1.1.100), encoded by B759_RS0104970 or B759_RS0118240 or B759_RS0117790 or B759_RS0102700 or B759_RS0105485. MetaNetX MNXR27696.
- Acetyl-ACP + H+ + Malonyl-[acyl-carrier protein] => acyl carrier protein + Acetoacetyl-ACP + CO2 in the cytosol. beta-ketoacyl-ACP synthase (EC 2.3.1.41), encoded by (unknown gene and B759_RS0117000) or (B759_RS0112080 or B759_RS0101640). MetaNetX MNXR83172.
- Acetoacetyl-ACP + H+ + NADPH <=> (3R)-3-Hydroxyacyl-[acyl-carrier protein] + NADP+ in the cytosol. 3-oxoacyl-[acyl-carrier-protein] reductase (n-C4:0) (EC 1.1.1.100), encoded by B759_RS0118240 or B759_RS0104970 or B759_RS0105485 or B759_RS0117790 or B759_RS0102700. MetaNetX MNXR74285.
- (3R)-3-Hydroxyacyl-[acyl-carrier protein] => But-2-enoyl-[acyl-carrier protein] + H2O in the cytosol. 3-hydroxyacyl-[acyl-carrier-protein] dehydratase (n-C4:0) (EC 4.2.1.59), no gene assigned. MetaNetX MNXR71008.
- But-2-enoyl-[acyl-carrier protein] + H+ + NADH => Butyryl-ACP (n-C4:0ACP) + NAD+ in the cytosol. enoyl-[acyl-carrier-protein] reductase (NADH) (n-C4:0) (EC 1.3.1.9), encoded by B759_RS0112855.
- 12-methyl-trans-tridec-2-enoyl-ACP + H+ + NADH => 12-methyl-tridecanoyl-ACP + NAD+ in the cytosol. 12-methyl-trans-tridec-2-enoyl-ACPNAD+ oxidoreductase (A-specific) (EC 1.3.1.9), encoded by B759_RS0112855. MetaNetX MNXR27723.
- 14-methyl-trans-pentadec-2-enoyl-ACP + H+ + NADH => 14-methyl-pentadecanoyl-ACP + NAD+ in the cytosol. 14-methyl-trans-pentadec-2-enoyl-ACPNAD+ oxidoreductase (A-specific) (EC 1.3.1.9), encoded by B759_RS0112855. MetaNetX MNXR27724.
- H+ + NADH + trans-Hexadec-2-enoyl-[acyl-carrier protein] => NAD+ + Palmitoyl-ACP (n-C16:0ACP) in the cytosol. enoyl-[acyl-carrier-protein] reductase (NADH) (n-C16:0) (EC 1.3.1.9), encoded by B759_RS0112855. MetaNetX MNXR74372.
- 4-methyl-trans-pent-2-enoyl-ACP + H+ + NADH => 4-methyl-pentanoyl-ACP + NAD+ in the cytosol. 4-methyl-trans-pent-2-enoyl-ACPNAD+ oxidoreductase (A-specific) (EC 1.3.1.9), encoded by B759_RS0112855. MetaNetX MNXR27719.
- 6-methyl-trans-hept-2-enoyl-ACP + H+ + NADH => 6-methyl-heptanoyl-ACP + NAD+ in the cytosol. 6-methyl-trans-hept-2-enoyl-ACPNAD+ oxidoreductase (A-specific) (EC 1.3.1.9), encoded by B759_RS0112855. MetaNetX MNXR27720.
- 8-methyl-trans-non-2-enoyl-ACP + H+ + NADH => 8-methyl-nonanoyl-ACP + NAD+ in the cytosol. 8-methyl-trans-non-2-enoyl-ACPNAD+ oxidoreductase (A-specific) (EC 1.3.1.9), encoded by B759_RS0112855. MetaNetX MNXR27721.
- 2-Methylprop-2-enoyl-CoA + H2O => (S)-3-Hydroxyisobutyryl-CoA in the cytosol. 3-hydroxyacyl-CoA dehydratase (3-hydroxyisobutyryl-CoA) (EC 4.2.1.17), encoded by B759_RS0116100 or B759_RS0102635 or B759_RS0101735 or B759_RS0112680 or B759_RS0111025 or B759_RS0113905. MetaNetX MNXR32870.
- 2-methylcrotonoyl-CoA(4-) + H2O <=> (2S,3S)-3-hydroxy-2-methylbutanoyl-CoA(4-) in the cytosol. 2-Methylprop-2-enoyl-CoA (2-Methylbut-2-enoyl-CoA) (EC 4.2.1.17), encoded by (B759_RS0116100 or B759_RS0102635 or B759_RS0101735 or B759_RS0112680 or B759_RS0111025 or B759_RS0113905) or B759_RS0108770. MetaNetX MNXR1873.
- (2S,3S)-3-hydroxy-2-methylbutanoyl-CoA(4-) + NAD+ <=> 2-methylacetoacetyl-CoA(4-) + H+ + NADH in the cytosol. 3-hydroxyacyl-CoA dehydrogenase (2-Methylacetoacetyl-CoA) (EC 1.1.1.35), encoded by B759_RS0108770 and (B759_RS0113905 or B759_RS0108770 or B759_RS0116665 or B759_RS0110985 or B759_RS0105940). MetaNetX MNXR2909.
- ATP + CoA + tetradecanoate (n-C14:0) => AMP + Diphosphate + Tetradecanoyl-CoA (n-C14:0CoA) in the cytosol. Fatty-Acid- Coenzyme A Ligase (Tetradecanoate) (EC 6.2.1.3), encoded by B759_RS0111860 or B759_RS0110885 or B759_RS0113435.
- ATP + CoA + Hexadecanoate (n-C16:0) => AMP + Palmitoyl-CoA (n-C16:0CoA) + Diphosphate in the cytosol. C160 Fatty Acid Activation (EC 6.2.1.3), encoded by B759_RS0111860 or B759_RS0113435 or B759_RS0110885.
- ATP + CoA + Hexadecenoate (n-C16:1) <=> AMP + Hexadecenoyl-CoA (n-C16:1CoA) + Diphosphate in the cytosol. Fatty-Acid- Coenzyme A Ligase (Hexadecenoate), encoded by B759_RS0113435 or B759_RS0110885 or B759_RS0111860. MetaNetX MNXR99156.
- ATP + CoA + octadecanoate (n-C18:0) => AMP + Diphosphate + Stearoyl-CoA (n-C18:0CoA) in the cytosol. C180 Fatty Acid Activation (EC 6.2.1.3), encoded by B759_RS0111860 or B759_RS0113435 or B759_RS0110885.
- ATP + CoA + octadecenoate (n-C18:1) => AMP + Octadecenoyl-CoA (n-C18:1CoA) + Diphosphate in the cytosol. C181 Fatty Acid Activation (EC 6.2.1.3), encoded by B759_RS0110885 or B759_RS0113435 or B759_RS0111860.
- ATP + CoA + Fatty acid (Anteiso-C15:0) <=> fa4coa,Anteiso-C15:0 CoA Anteisopentadecanoyl-CoA + AMP + Diphosphate in the cytosol. fatty-acid--CoA ligase (ANTEISO15) (EC 6.2.1.3), encoded by B759_RS0111860 or B759_RS0113435 or B759_RS0110885. MetaNetX MNXR27602.
- ATP + CoA + Fatty acid (Anteiso-C17:0) <=> fa12coa,Anteiso-C17:0 CoA Anteisoheptadecanoyl-CoA + AMP + Diphosphate in the cytosol. fatty-acid--CoA ligase (ANTEISO17) (EC 6.2.1.3), encoded by B759_RS0111860 or B759_RS0110885 or B759_RS0113435. MetaNetX MNXR27605.
- ATP + CoA + Fatty acid (Iso-C14:0) <=> AMP + fa1coa,Iso-C14:0 CoA Isotetradecanoyl-CoA + Diphosphate in the cytosol. fatty-acid--CoA ligase (ISO14) (EC 6.2.1.3), encoded by B759_RS0111860 or B759_RS0113435 or B759_RS0110885. MetaNetX MNXR27601.
- ATP + CoA + Fatty acid (Iso-C15:0) <=> AMP + fa3coa,Iso-C15:0 CoA Isopentadecanoyl-CoA + Diphosphate in the cytosol. fatty-acid--CoA ligase (ISO15) (EC 6.2.1.3), encoded by B759_RS0111860 or B759_RS0110885 or B759_RS0113435. MetaNetX MNXR27603.
- ATP + CoA + Fatty acid (iso-C16:0) <=> AMP + fa6coa,Iso-C16:0 CoA Isohexadecanoyl-CoA + Diphosphate in the cytosol. fatty-acid--CoA ligase (ISO16) (EC 6.2.1.3), encoded by B759_RS0111860 or B759_RS0113435 or B759_RS0110885. MetaNetX MNXR27604.
- ATP + CoA + Fatty acid (Iso-C17:0) <=> AMP + fa11coa, Iso-C17:0 CoA Isoheptadecanoyl-CoA + Diphosphate in the cytosol. fatty-acid--CoA ligase (ISO17) (EC 6.2.1.3), encoded by B759_RS0111860 or B759_RS0110885 or B759_RS0113435. MetaNetX MNXR27606.
- Acetoacetyl-CoA + H+ + NADH <=> (S)-3-hydroxybutanoyl-CoA(4-) + NAD+ in the cytosol. 3-hydroxyacyl-CoA dehydrogenase (acetoacetyl-CoA) (EC 1.1.1.35), encoded by (B759_RS0105940 or B759_RS0110985 or B759_RS0116665 or B759_RS0113905 or B759_RS0108770) and B759_RS0108770. MetaNetX MNXR2899.
- (S)-3-hydroxybutanoyl-CoA(4-) <=> crotonoyl-CoA(4-) + H2O in the cytosol. 3-hydroxyacyl-CoA dehydratase (3-hydroxybutanoyl-CoA) (EC 4.2.1.17), encoded by B759_RS0116100 or B759_RS0101735 or B759_RS0102635 or B759_RS0112680 or B759_RS0113905 or B759_RS0111025. MetaNetX MNXR1863.
- 3-Oxohexanoyl-CoA + H+ + NADH <=> (S)-3-Hydroxyhexanoyl-CoA + NAD+ in the cytosol. 3-hydroxyacyl-CoA dehydrogenase (3-oxohexanoyl-CoA) (EC 1.1.1.35), encoded by B759_RS0108770 and (B759_RS0105940 or B759_RS0116665 or B759_RS0113905 or B759_RS0108770 or B759_RS0110985). MetaNetX MNXR2901.
- 3-Oxooctanoyl-CoA + H+ + NADH <=> (S)-3-Hydroxyoctanoyl-CoA + NAD+ in the cytosol. 3-hydroxyacyl-CoA dehydrogenase (3-oxooctanoyl-CoA) (EC 1.1.1.35), encoded by B759_RS0108770 and (B759_RS0105940 or B759_RS0110985 or B759_RS0116665 or B759_RS0108770 or B759_RS0113905). MetaNetX MNXR2902.
- (S)-3-Hydroxyoctanoyl-CoA <=> H2O + trans-Oct-2-enoyl-CoA in the cytosol. 3-hydroxyacyl-CoA dehydratase (3-hydroxyoctanoyl-CoA) (EC 4.2.1.17), encoded by B759_RS0101735 or B759_RS0102635 or B759_RS0116100 or B759_RS0113905 or B759_RS0111025 or B759_RS0112680. MetaNetX MNXR1867.
- H+ + NADH + trans-Oct-2-enoyl-CoA => NAD+ + Octanoyl-CoA (n-C8:0CoA) in the cytosol. acyl-CoA dehydrogenase (octanoyl-CoA), reversed (EC 1.3.8.7, 1.3.8.8), encoded by B759_RS0109120 or B759_RS0101775 or B759_RS0117720 or B759_RS0105165 or B759_RS0108100 or B759_RS0110525. MetaNetX MNXR415.
- 3-Oxodecanoyl-CoA + H+ + NADH <=> (S)-3-Hydroxydecanoyl-CoA + NAD+ in the cytosol. 3-hydroxyacyl-CoA dehydrogenase (3-oxodecanoyl-CoA) (EC 1.1.1.35), encoded by (B759_RS0113905 or B759_RS0108770 or B759_RS0116665 or B759_RS0110985 or B759_RS0105940) and B759_RS0108770. MetaNetX MNXR2903.
- (S)-3-Hydroxydecanoyl-CoA <=> trans-Dec-2-enoyl-CoA + H2O in the cytosol. 3-hydroxyacyl-CoA dehydratase (3-hydroxydecanoyl-CoA) (EC 4.2.1.17), encoded by B759_RS0111025 or B759_RS0113905 or B759_RS0112680 or B759_RS0102635 or B759_RS0101735 or B759_RS0116100. MetaNetX MNXR1868.
- trans-Dec-2-enoyl-CoA + H+ + NADH => Decanoyl-CoA (n-C10:0CoA) + NAD+ in the cytosol. acyl-CoA dehydrogenase (decanoyl-CoA), reversed (EC 1.3.8.7, 1.3.8.8), encoded by B759_RS0110525 or B759_RS0105165 or B759_RS0108100 or B759_RS0101775 or B759_RS0117720 or B759_RS0109120. MetaNetX MNXR417.
- 3-Oxododecanoyl-CoA + H+ + NADH <=> (S)-3-Hydroxydodecanoyl-CoA + NAD+ in the cytosol. 3-hydroxyacyl-CoA dehydrogenase (3-oxododecanoyl-CoA) (EC 1.1.1.35), encoded by B759_RS0108770 and (B759_RS0110985 or B759_RS0113905 or B759_RS0108770 or B759_RS0116665 or B759_RS0105940). MetaNetX MNXR2904.
- (S)-3-Hydroxydodecanoyl-CoA <=> trans-Dodec-2-enoyl-CoA + H2O in the cytosol. 3-hydroxyacyl-CoA dehydratase (3-hydroxydodecanoyl-CoA) (EC 4.2.1.17), encoded by B759_RS0111025 or B759_RS0113905 or B759_RS0112680 or B759_RS0102635 or B759_RS0101735 or B759_RS0116100. MetaNetX MNXR1869.
- trans-Dodec-2-enoyl-CoA + H+ + NADH => Dodecanoyl-CoA (n-C12:0CoA) + NAD+ in the cytosol. acyl-CoA dehydrogenase (dodecanoyl-CoA), reversed (EC 1.3.8.7, 1.3.8.8), encoded by B759_RS0109120 or B759_RS0101775 or B759_RS0117720 or B759_RS0108100 or B759_RS0105165 or B759_RS0110525. MetaNetX MNXR419.
- 3-Oxotetradecanoyl-CoA + H+ + NADH <=> (S)-3-Hydroxytetradecanoyl-CoA + NAD+ in the cytosol. 3-hydroxyacyl-CoA dehydrogenase (3-oxotetradecanoyl-CoA) (EC 1.1.1.35), encoded by (B759_RS0110985 or B759_RS0108770 or B759_RS0113905 or B759_RS0116665 or B759_RS0105940) and B759_RS0108770. MetaNetX MNXR2905.
- (S)-3-Hydroxytetradecanoyl-CoA <=> H2O + trans-Tetradec-2-enoyl-CoA in the cytosol. 3-hydroxyacyl-CoA dehydratase (3-hydroxytetradecanoyl-CoA) (EC 4.2.1.17), encoded by B759_RS0116100 or B759_RS0102635 or B759_RS0101735 or B759_RS0112680 or B759_RS0113905 or B759_RS0111025. MetaNetX MNXR1870.
- H+ + NADH + trans-Tetradec-2-enoyl-CoA => NAD+ + Tetradecanoyl-CoA (n-C14:0CoA) in the cytosol. acyl-CoA dehydrogenase (tetradecanoyl-CoA), reversed (EC 1.3.8.7, 1.3.8.8), encoded by B759_RS0101775 or B759_RS0117720 or B759_RS0109120 or B759_RS0110525 or B759_RS0108100 or B759_RS0105165. MetaNetX MNXR421.
- 3-oxopalmitoyl-CoA(4-) + H+ + NADH <=> (S)-3-Hydroxyhexadecanoyl-CoA + NAD+ in the cytosol. 3-hydroxyacyl-CoA dehydrogenase (3-oxohexadecanoyl-CoA) (EC 1.1.1.35), encoded by B759_RS0108770 and (B759_RS0105940 or B759_RS0110985 or B759_RS0108770 or B759_RS0113905 or B759_RS0116665). MetaNetX MNXR2906.
- (S)-3-Hydroxyhexadecanoyl-CoA <=> H2O + trans-Hexadec-2-enoyl-CoA in the cytosol. 3-hydroxyacyl-CoA dehydratase (3-hydroxyhexadecanoyl-CoA) (EC 4.2.1.17), encoded by B759_RS0101735 or B759_RS0102635 or B759_RS0116100 or B759_RS0111025 or B759_RS0113905 or B759_RS0112680. MetaNetX MNXR1871.
- H+ + trans-Hexadec-2-enoyl-CoA + NADH => NAD+ + Palmitoyl-CoA (n-C16:0CoA) in the cytosol. acyl-CoA dehydrogenase (hexadecanoyl-CoA), irreversible (EC 1.3.8.7, 1.3.8.8), encoded by B759_RS0108100 or B759_RS0105165 or B759_RS0110525 or B759_RS0109120 or B759_RS0101775 or B759_RS0117720. MetaNetX MNXR423.
- (3S)-3-Hydroxyadipyl-CoA + NAD+ => H+ + NADH + 3-Oxoadipyl-CoA in the cytosol. 3-hydroxyadipyl-CoA dehydrogenase (NADH) (EC 1.1.1.35), encoded by B759_RS0108770 and (B759_RS0105940 or B759_RS0110985 or B759_RS0108770 or B759_RS0113905 or B759_RS0116665). MetaNetX MNXR60328.

Genes: B759_RS0102700, B759_RS0117790, B759_RS0105485, B759_RS0104970, B759_RS0118240, B759_RS0117000, B759_RS0112080, B759_RS0101640, B759_RS0109120, B759_RS0101775, B759_RS0117720, B759_RS0105165, B759_RS0108100, B759_RS0110525, B759_RS0112855, B759_RS0116100, B759_RS0101735, B759_RS0102635, B759_RS0112680, B759_RS0113905, B759_RS0111025, B759_RS0108770, B759_RS0111860, B759_RS0110885, B759_RS0113435, B759_RS0105940, B759_RS0110985, B759_RS0116665